One subsystem of Model Exported from COBRA Toolbox (qLSLab/integrate), a genome-scale metabolic model of an organism or community that the file does not name: 10 reactions and 11 genes.
The model file names no subsystems; reactions are grouped by the subsystem or pathway that their identifiers have in BiGG, VMH, KEGG or MetaCyc, so a group may be only a fragment of its pathway.

1. GCL, EC 6.3.2.2
   glutamatec + ATPc + cysteinec → ADPc + Hc + Pic + gammaglutamylcysteinec  (cytoplasm)
   Genes: HGNC:4311 and HGNC:4312

2. GSS, EC 6.3.2.3
   ATPc + glycinec + gammaglutamylcysteinec → ADPc + Hc + Pic + GSHc  (cytoplasm)
   Genes: HGNC:4624

3. cGSRnadph, EC 1.8.1.7
   Hc + NADPHc + GSSGc → NADPc + 2 GSHc  (cytoplasm)
   Genes: HGNC:4623

4. FLAD1, EC 2.7.7.2
   ATPc + Hc + FMNc → Ppic + FADc  (cytoplasm)
   Genes: HGNC:24671 Closed in the default model.

5. cDHFR2, EC 1.5.1.3
   Hc + NADPHc + dihydrofolatec → NADPc + THFc  (cytoplasm)
   Genes: HGNC:2861

6. Aspartate 1-decarboxylase, EC 4.1.1.11, 4.1.1.15
   aspartatec + Hc → CO2c + bAlac  (cytoplasm)
   Genes: HGNC:4092

7. RFK, EC 2.7.1.26
   ATPc + riboflavinc → ADPc + Hc + FMNc  (cytoplasm)
   Genes: HGNC:30324 Closed in the default model.

8. Isopentenyl-diphosphate D-isomerase, EC 5.3.3.2
   isopentenylpPPc → Dimethylallyl diphosphate  (cytoplasm)
   Genes: HGNC:5387 or HGNC:23487

9. Dimethylallyltranstransferase, EC 2.5.1.1
   isopentenylpPPc + Dimethylallyl diphosphate → Ppic + Geranyl diphosphate  (cytoplasm)
   Genes: HGNC:4249

10. Geranyltranstransferase, EC 2.5.1.10
   isopentenylpPPc + Geranyl diphosphate → Ppic + farnesylPPc  (cytoplasm)
   Genes: HGNC:4249

Subsystem: Cofactor and Prosthetic Group Biosynthesis